One subsystem of 895_or_mb1_mdr_rdr_dp_mb2_lib_bz_fix (JorgeAEP/JorgeEspejel_MasterThesis), a genome-scale metabolic model of an organism or community that the file does not name: 7 reactions and 7 genes.
The model file names no subsystems; reactions are grouped by the subsystem or pathway that their identifiers have in BiGG, VMH, KEGG or MetaCyc, so a group may be only a fragment of its pathway.

- N-Acetyl-D-glucosamine 1-phosphate + H+ + UTP <-> Diphosphate + UDP-N-acetyl-D-galactosamine in the cytosol. UDP N acetylglucosamine diphosphorylase (EC 2.7.7.23), encoded by OKGECE_00967.
- ATP + L-Glutamate + Ammonium -> ADP + L-Glutamine + H+ + Phosphate in the cytosol. Glutamine synthetase (EC 6.3.1.2), encoded by OKGECE_01883.
- L-Glutamine + H2O -> L-Glutamate + Ammonium in the cytosol. Glutaminase (EC 1.4.1.13, 1.4.7.1, 3.5.1.2, 3.5.1.38, 4.3.3.6, 6.3.4.2, 6.3.5.2, 6.3.5.4, 6.3.5.5), encoded by OKGECE_00878 or OKGECE_00933.
- L-Glutamate + H2O + Nicotinamide adenine dinucleotide <-> 2-Oxoglutarate + H+ + Nicotinamide adenine dinucleotide - reduced + Ammonium in the cytosol. Glutamate dehydrogenase  NAD (EC 1.4.1.2, 1.4.1.3, 1.4.1.4), encoded by OKGECE_02618.
- L-Glutamate + H2O + Nicotinamide adenine dinucleotide phosphate <-> 2-Oxoglutarate + H+ + Nicotinamide adenine dinucleotide phosphate - reduced + Ammonium in the cytosol. Glutamate dehydrogenase (NADP) (EC 1.4.1.13, 1.4.1.3, 1.4.1.4), encoded by OKGECE_03395 and OKGECE_03396.
- 2-Oxoglutarate + L-Glutamine + H+ + Nicotinamide adenine dinucleotide - reduced -> 2 L-Glutamate + Nicotinamide adenine dinucleotide in the cytosol. Glutamate synthase  NADH2 (EC 1.4.1.14), encoded by OKGECE_03396.
- 2-Oxoglutarate + L-Glutamine + H+ + Nicotinamide adenine dinucleotide phosphate - reduced -> 2 L-Glutamate + Nicotinamide adenine dinucleotide phosphate in the cytosol. Glutamate synthase (NADPH) (EC 1.4.1.13), encoded by OKGECE_03395 or OKGECE_03396 or (OKGECE_03395 and OKGECE_03396).

Genes: OKGECE_01883, OKGECE_02618, OKGECE_03395, OKGECE_03396, OKGECE_00878, OKGECE_00933, OKGECE_00967

Subsystem: Glutamate metabolism